# De Novo Triacylglycerol Biosynthesis TG(a-21:0/18:0/i-14:0) (SMP0103185, PW104225)

Organism: Mus musculus
Category: Metabolic
Propagated by homology from PW038991

## Summary
A triglyceride (TG, triacylglycerol, TAG, or triacylglyceride) is an ester derived from glycerol and three fatty acids. Triglycerides are the main constituents of body fat in humans and other animals, as well as vegetable fat. They are also present in the blood to enable the bidirectional transference of adipose fat and blood glucose from the liver, and are a major component of human skin oils (Wikipedia). De novo biosynthesis of triglycerides is also known as the phosphatidic acid pathway, and it is mainly associated with the liver and adipose tissue. All membrane-localized enzymes are coloured dark green in the image. First, dihydroxyacetone phosphate (or glycerone phosphate) from glycolysis is used by the cytosolic enzyme glycerol-3-phosphate dehydrogenase [NAD(+)] to synthesize sn-glycerol 3-phosphate. Second, the mitochondrial outer membrane enzyme glycerol-3-phosphate acyltransferase esterifies an acyl-group to the sn-1 position of sn-glycerol 3-phosphate to form 1-acyl-sn-glycerol 3-phosphate (lysophosphatidic acid or LPA). The next three steps are localized to the endoplasmic reticulum membrane. The enzyme 1-acyl-sn-glycerol-3-phosphate acyltransferase converts LPA into phosphatidic acid (1,2-diacyl-sn-glycerol 3-phosphate) by esterifying an acyl-group to the sn-2 position of the glycerol backbone. Next, magnesium-dependent phosphatidate phosphatase catalyzes the conversion of phosphatidic acid into diacylglycerol. Last, the enzyme diacylglycerol O-acyltransferase synthesizes triacylglycerol from diacylglycerol and a fatty acyl-CoA.

## Steps
1. NADH + Dihydroxyacetone phosphate + Hydrogen Ion => NAD + Glycerol 3-phosphate; catalysed by Glycerol-3-phosphate dehydrogenase [NAD(+)], cytoplasmic (Gpd1)
2. Anteisoheneicosanoyl-CoA + Glycerol 3-phosphate => Coenzyme A + LPA(a-21:0/0:0); catalysed by Glycerol-3-phosphate acyltransferase 1, mitochondrial (Gpam)
3. Transport: LPA(a-21:0/0:0) [Mitochondrial Outer Membrane] => LPA(a-21:0/0:0) [Endoplasmic Reticulum Membrane]
4. Stearoyl-CoA + LPA(a-21:0/0:0) => Coenzyme A + PA(a-21:0/18:0); catalysed by 1-acyl-sn-glycerol-3-phosphate acyltransferase beta (Agpat2)
5. Water + PA(a-21:0/18:0) => DG(a-21:0/18:0/0:0) + Phosphate; catalysed by Phosphatidate phosphatase LPIN1 (Lpin1)
6. DG(a-21:0/18:0/0:0) + Isotetradecanoyl-CoA => Coenzyme A + TG(a-21:0/18:0/i-14:0); catalysed by Diacylglycerol O-acyltransferase 1 (Dgat1)

## Linked pathways
Glycolysis via Dihydroxyacetone phosphate

## Proteins
Diacylglycerol O-acyltransferase 1 (Dgat1, Q9Z2A7); Glycerol-3-phosphate acyltransferase 1, mitochondrial (Gpam, Q61586); Phosphatidate phosphatase LPIN1 (Lpin1, Q91ZP3); 1-acyl-sn-glycerol-3-phosphate acyltransferase beta (Agpat2, Q8K3K7); Glycerol-3-phosphate dehydrogenase [NAD(+)], cytoplasmic (Gpd1, P13707)

## Metabolites
Anteisoheneicosanoyl-CoA; Coenzyme A; DG(a-21:0/18:0/0:0); Dihydroxyacetone phosphate; Glycerol 3-phosphate; Hydrogen Ion; Isotetradecanoyl-CoA; LPA(a-21:0/0:0); NAD; NADH; PA(a-21:0/18:0); Phosphate; Stearoyl-CoA; TG(a-21:0/18:0/i-14:0); Water

## References
PMID 8944226